One subsystem of AGORA2 Salmonella enterica subsp enterica serovar Typhimurium str STm4, a genome-scale metabolic model of Salmonella enterica subsp enterica serovar Typhimurium str STm4, version 2.01: 29 reactions and 37 genes.

1. Methyltransferase, EC 2.1.1.-
   5 Methyltetrahydropteroyltri L glutamate + S-Adenosyl-L-homocysteine + H+ ⇌ S-Adenosyl-L-methionine + Tetrahydropteroyltri L glutamate  (cytosol)
   Genes: B574_RS47295 or WP_000154192.1
   MetaNetX MNXR29256

2. S-adenosyl-L-methionine:S-adenosyl-L-methionine 3-amino-3-carboxypropyltransferase
   3 S-Adenosyl-L-methionine ⇌ 3 5-Methylthioadenosine + 4 H+ + Nicotianamine  (cytosol)
   Genes: B574_RS43960 or WP_001682220.1

3. Adenosylhomocysteinase, EC 3.3.1.1
   S-Adenosyl-L-homocysteine + H2O ⇌ Adenosine + L-homocysteine  (cytosol)
   Genes: WP_001007166.1
   MetaNetX MNXR578

4. Cystathionine Beta-Synthase, EC 4.2.1.22
   L-homocysteine + L-serine → L-cystathionine + H2O  (cytosol)
   Genes: 1218146.3.2502_5.peg
   Rhea 10115; KEGG R01290; MetaNetX MNXR97019

5. cystathionine b-lyase, EC 4.4.1.8
   L-cystathionine + H2O → L-homocysteine + Ammonium + Pyruvate  (cytosol)
   Genes: 1218146.3.3195_18.peg
   MetaNetX MNXR93712

6. Methionine Synthase, EC 2.1.1.13
   5-Methyltetrahydrofolate + L-homocysteine → H+ + L-methionine + 5,6,7,8-Tetrahydrofolate  (cytosol)
   Genes: 1218146.3.4235.peg
   Rhea 11175; KEGG R00946; MetaNetX MNXR101481

7. Methionine Adenosyltransferase, EC 2.5.1.6
   ATP + H2O + L-methionine → S-Adenosyl-L-methionine + phosphate + Diphosphate  (cytosol)
   Genes: B574_RS50340
   Rhea 21083; KEGG R00177; MetaNetX MNXR101407

8. methionine g lyase, EC 4.4.1.11
   H2O + L-methionine → 2-Oxobutanoate + Methanethiol + Ammonium  (cytosol)
   Genes: B574_RS29135
   MetaNetX MNXR83302

9. O-succinylhomoserine lyase (elimination), reversible, EC 4.2.99.9
   H2O + O-Succinyl-L-homoserine ⇌ 2-Oxobutanoate + H+ + Ammonium + Succinate  (cytosol)
   Genes: B574_RS0227285 or B574_RS28945 or WP_000197217.1
   MetaNetX MNXR84197

10. O-succinylhomoserine lyase reversible, EC 4.2.99.9
   L-cysteine + O-Succinyl-L-homoserine ⇌ L-cystathionine + H+ + Succinate  (cytosol)
   Genes: B574_RS0227285 or WP_000197217.1 or B574_RS28945
   MetaNetX MNXR15065

11. L-methionine methanethiol-lyase
   L-methionine ⇌ 2-Aminobut-2-enoate + Methanethiol  (cytosol)
   Genes: B574_RS29135

12. L-methionine-S-oxide reductase, reversible, EC 1.8.4.13, 1.8.4.14
   L-Methionine Sulfoxide + Reduced thioredoxin ⇌ H2O + L-methionine + Oxidized thioredoxin  (cytosol)
   Genes: B574_RS36675
   MetaNetX MNXR83306

13. cysteine synthase (Thiosulfate), EC 2.5.1.47
   O-Acetyl-L-serine + Reduced thioredoxin + thiosulfate(2-) ⇌ Acetate + L-cysteine + H+ + Sulfite + Oxidized thioredoxin  (cytosol)
   Genes: WP_001682220.1 or B574_RS43960
   MetaNetX MNXR82091

14. Cysteine Desulfhydrase, EC 4.4.1.1
   L-cysteine + H2O → Hydrogen sulfide + Ammonium + Pyruvate  (cytosol)
   Genes: B574_RS50695 or WP_001738522.1
   MetaNetX MNXR82085

15. cysteine synthase, EC 2.5.1.47
   O-Acetyl-L-serine + Hydrogen sulfide → Acetate + L-cysteine + H+  (cytosol)
   Genes: 1218146.3.2502_5.peg
   MetaNetX MNXR30965

16. Cysteine Transaminase, EC 2.6.1.1, 2.6.1.3
   2-Oxoglutarate + L-cysteine ⇌ L-glutamate + 3-mercaptopyruvate  (cytosol)
   Genes: WP_000612078.1
   KEGG R00896; MetaNetX MNXR96990

17. 2-keto-4-methylthiobutyrate transamination, EC 2.6.1.5, 2.6.1.57
   2-keto-4-methylthiobutyrate + L-glutamate → 2-Oxoglutarate + L-methionine  (cytosol)
   Genes: B574_RS40940
   KEGG R07396; MetaNetX MNXR95923

18. 3-Mercaptopyruvate:Cyanide Sulfurtransferase, EC 2.8.1.2
   3-mercaptopyruvate + Sulfite → Pyruvate + thiosulfate(2-)  (cytosol)
   Genes: WP_000090729.1 or B574_RS49590
   Rhea 21743; KEGG R03105

19. 3-sulfolactate bisulfite-lyase
   3-Sulfolactate ⇌ H+ + Pyruvate + Sulfite  (cytosol)
   Genes: WP_001237787.1 or B574_RS32405

20. 3-Mercaptolactate:NAD+ Oxidoreductase, EC 1.1.1.27
   3-Mercaptolactate + NAD+ ⇌ H+ + 3-mercaptopyruvate + NADH  (cytosol)
   Genes: B574_RS34540
   MetaNetX MNXR69411

21. 3-Mercaptopyruvate Sulfurtransferase, EC 2.8.1.2
   hydrogen cyanide + 3-mercaptopyruvate → H+ + Pyruvate + thiocyanate  (cytosol)
   Genes: WP_000090729.1 or B574_RS49590
   KEGG R03106; MetaNetX MNXR101422

22. O-Acetyl-L-homoserine succinate-lyase (adding cysteine), EC 2.5.1.48
   O-Acetyl-L-homoserine + L-cysteine → Acetate + L-cystathionine + H+  (cytosol)
   Genes: 1218146.3.4155.peg
   MetaNetX MNXR79604

23. 5 methyltetrahydropteroyltriglutamate homocysteine S methyltransferase, EC 2.1.1.14
   5 Methyltetrahydropteroyltri L glutamate + L-homocysteine → L-methionine + Tetrahydropteroyltri L glutamate  (cytosol)
   Genes: 1218146.3.4012_18.peg
   MetaNetX MNXR7613

24. S-adenosylhomocysteine nucleosidase reversible, EC 3.2.2.9
   S-Adenosyl-L-homocysteine + H2O ⇌ Adenine + S-Ribosyl-L-homocysteine  (cytosol)
   Genes: B574_RS38050 and B574_RS38050
   MetaNetX MNXR579

25. S-ribosylhomocysteine cleavage enzyme, EC 4.4.1.21
   S-Ribosyl-L-homocysteine → 4,5-dihydroxy-2,3-pentanedione + L-homocysteine  (cytosol)
   Genes: B574_RS29775 or WP_001130194.1
   MetaNetX MNXR4623

26. homoserine O-succinyltransferase, EC 2.3.1.46
   L-homoserine + Succinyl-CoA → CoA + O-Succinyl-L-homoserine  (cytosol)
   Genes: 1218146.3.4227.peg
   MetaNetX MNXR3051

27. RE3009C
   Phosphoadenosine phosphosulfate + Reduced thioredoxin → 2 H+ + adenosine 3,5-bismonophosphate(4-) + Sulfite + Oxidized thioredoxin  (cytosol)
   Genes: (B574_RS30415 and unknown gene) or WP_000534681.1
   MetaNetX MNXR83571

28. Serine acetyltransferase (EC 2.3.1.30)
   Acetyl-CoA + L-serine → O-Acetyl-L-serine + CoA  (cytosol)
   Genes: 1218146.3.3777_1.peg
   MetaNetX MNXR4808

29. L-Serine Ammonia-Lyase Ec:4.3.1.17
   L-serine → Ammonium + Pyruvate  (cytosol)
   Genes: WP_000622080.1 or ((B574_RS45895 or B574_RS49770 or B574_RS51090 or B574_RS30540) and (B574_RS51090 or B574_RS49770 or B574_RS45895 or B574_RS30540))
   MetaNetX MNXR84190

Subsystem: Methionine and cysteine metabolism